KBase model GCF_000024385.1: Fatty acid biosynthesis
Organism: Thermomonospora curvata DSM 43183
36 reactions and 64 genes.
The model file names no subsystems; reactions are grouped by the subsystem or pathway that their identifiers have in BiGG, VMH, KEGG or MetaCyc, so a group may be only a fragment of its pathway.

reaction | equation | compartment | EC | gene rule | PMID
Butyryl-[acyl-carrier protein]:malonyl-CoA C-acyltransferase(decarboxylating, oxoacyl- and enoyl-reducing and thioester-hydrolysing) | NADPH + 2 H+ + But-2-enoyl-[acyl-carrier protein] => NADP + Butyryl-ACP | cytosol | 1.3.1.10 | TCUR_RS02830 | -
butyryl-[acyl-carrier protein]:malonyl-[acyl-carrier-protein] C-acyltransferase (decarboxylating) | Butyryl-ACP + Malonyl-acyl-carrierprotein- => CO2 + 3-Oxohexanoyl-[acp] + ACP | cytosol | 2.3.1.179, 2.3.1.180, 2.3.1.41 | TCUR_RS10320 and TCUR_RS08085 and TCUR_RS01075 and TCUR_RS08075 | -
(3R)-3-Hydroxyhexanoyl-[acyl-carrier-protein]:NADP+ oxidoreductase | NADP + D-3-Hydroxyhexanoyl-[acp] <=> NADPH + 3-Oxohexanoyl-[acp] | cytosol | 1.1.1.100, 2.3.1.85, 2.3.1.86 | TCUR_RS16530 and TCUR_RS12730 and TCUR_RS10155 and TCUR_RS19560 and TCUR_RS06025 and TCUR_RS22670 and TCUR_RS01095 and TCUR_RS07240 and TCUR_RS16670 and TCUR_RS17640 and TCUR_RS10345 and TCUR_RS00490 and TCUR_RS17960 | -
[Acyl-carrier-protein] acetyltransferase | CoA + H+ + hexadecanoyl-acp <=> Palmitoyl-CoA + ACP | cytosol | - | TCUR_RS01100 and TCUR_RS08090 and TCUR_RS13715 and TCUR_RS23345 and TCUR_RS25015 | -
Malonyl-CoA:[acyl-carrier-protein] S-malonyltransferase | H+ + Malonyl-CoA + ACP <=> CoA + Malonyl-acyl-carrierprotein- | cytosol | 2.3.1.39, 2.3.1.85, 2.3.1.86 | TCUR_RS01100 and TCUR_RS08090 and TCUR_RS13715 and TCUR_RS23345 and TCUR_RS25015 | -
hexanoyl-[acyl-carrier protein]:malonyl-[acyl-carrier-protein] C-acyltransferase (decarboxylating) | H+ + Hexanoyl-ACP + Malonyl-acyl-carrierprotein- => CO2 + 3-oxooctanoyl-acp + ACP | cytosol | 2.3.1.179, 2.3.1.180, 2.3.1.41 | TCUR_RS10320 and TCUR_RS08085 and TCUR_RS01075 and TCUR_RS08075 | -
(3R)-3-Hydroxyoctanoyl-[acyl-carrier-protein]:NADP+ oxidoreductase | NADP + (R)-3-Hydroxyoctanoyl-[acyl-carrier protein] <=> NADPH + H+ + 3-oxooctanoyl-acp | cytosol | 1.1.1.100, 2.3.1.85, 2.3.1.86 | TCUR_RS00490 and TCUR_RS16530 and TCUR_RS12730 and TCUR_RS10155 and TCUR_RS19560 and TCUR_RS06025 and TCUR_RS01095 and TCUR_RS07240 and TCUR_RS16670 and TCUR_RS17640 and TCUR_RS10345 and TCUR_RS22670 and TCUR_RS17960 | -
acetyl-CoA:[acyl-carrier-protein] S-acetyltransferase | Acetyl-CoA + ACP <=> CoA + Acetyl-ACP | cytosol | 2.3.1.179, 2.3.1.180, 2.3.1.38 | TCUR_RS10320 and TCUR_RS08085 and TCUR_RS01075 and TCUR_RS08075 | -
Acyl-[acyl-carrier-protein]:malonyl-[acyl-carrier-protein] C-acyltransferase (decarboxylating) | Malonyl-acyl-carrierprotein- + Acetyl-ACP => CO2 + Acetoacetyl-ACP + ACP | cytosol | 2.3.1.179, 2.3.1.180, 2.3.1.41 | TCUR_RS10320 and TCUR_RS08085 and TCUR_RS01075 and TCUR_RS08075 | -
(3R)-3-Hydroxybutanoyl-[acyl-carrier protein]:NADP+ oxidoreductase | NADP + (R)-3-Hydroxybutanoyl-[acyl-carrier protein] <=> NADPH + Acetoacetyl-ACP | cytosol | 1.1.1.100, 2.3.1.85, 2.3.1.86 | TCUR_RS16530 and TCUR_RS00490 and TCUR_RS12730 and TCUR_RS10155 and TCUR_RS19560 and TCUR_RS06025 and TCUR_RS01095 and TCUR_RS07240 and TCUR_RS16670 and TCUR_RS17640 and TCUR_RS10345 and TCUR_RS22670 and TCUR_RS17960 | -
Decanoyl-[acyl-carrier protein]:malonyl-[acyl-carrier-protein] C-acyltransferase (decarboxylating) | Decanoyl-ACP + Malonyl-acyl-carrierprotein- => CO2 + 3-oxododecanoyl-acp + ACP | cytosol | 2.3.1.179, 2.3.1.180, 2.3.1.41 | TCUR_RS10320 and TCUR_RS08085 and TCUR_RS01075 and TCUR_RS08075 | -
(3R)-3-Hydroxydodecanoyl-[acyl-carrier-protein]:NADP+ oxidoreductase | NADP + D-3-Hydroxydodecanoyl-[acp] <=> NADPH + 3-oxododecanoyl-acp | cytosol | 1.1.1.100, 2.3.1.85, 2.3.1.86 | TCUR_RS00490 and TCUR_RS16530 and TCUR_RS12730 and TCUR_RS17640 and TCUR_RS10155 and TCUR_RS19560 and TCUR_RS01095 and TCUR_RS07240 and TCUR_RS16670 and TCUR_RS06025 and TCUR_RS10345 and TCUR_RS22670 and TCUR_RS17960 | -
dodecanoyl-[acyl-carrier-protein]:malonyl-[acyl-carrier-protein] C-acyltransferase (decarboxylating) | Dodecanoyl-ACP + Malonyl-acyl-carrierprotein- => CO2 + 3-oxotetradecanoyl-acp + ACP | cytosol | 2.3.1.179, 2.3.1.180, 2.3.1.41 | TCUR_RS10320 and TCUR_RS08085 and TCUR_RS01075 and TCUR_RS08075 | -
(3R)-3-Hydroxytetradecanoyl-[acyl-carrier-protein]:NADP+ oxidoreductase | NADP + HMA <=> NADPH + 3-oxotetradecanoyl-acp | cytosol | 1.1.1.100, 2.3.1.85, 2.3.1.86 | TCUR_RS00490 and TCUR_RS16530 and TCUR_RS12730 and TCUR_RS10155 and TCUR_RS19560 and TCUR_RS06025 and TCUR_RS01095 and TCUR_RS07240 and TCUR_RS16670 and TCUR_RS17640 and TCUR_RS10345 and TCUR_RS22670 and TCUR_RS17960 | -
Tetradecanoyl-[acyl-carrier protein]:malonyl-[acyl-carrier-protein] C-acyltransferase (decarboxylating) | Myristoyl-ACP + Malonyl-acyl-carrierprotein- => CO2 + 3-oxohexadecanoyl-acp + ACP | cytosol | 2.3.1.179, 2.3.1.180, 2.3.1.41 | TCUR_RS10320 and TCUR_RS08085 and TCUR_RS01075 and TCUR_RS08075 | -
(3R)-3-Hydroxypalmitoyl-[acyl-carrier-protein]:NADP+ oxidoreductase | NADP + R-3-hydroxypalmitoyl-acyl-carrierprotein- <=> NADPH + 3-oxohexadecanoyl-acp | cytosol | 1.1.1.100, 2.3.1.85, 2.3.1.86 | TCUR_RS16530 and TCUR_RS12730 and TCUR_RS10155 and TCUR_RS19560 and TCUR_RS06025 and TCUR_RS22670 and TCUR_RS01095 and TCUR_RS07240 and TCUR_RS16670 and TCUR_RS17640 and TCUR_RS10345 and TCUR_RS00490 and TCUR_RS17960 | -
Octanoyl-[acyl-carrier protein]:malonyl-[acyl-carrier-protein] C-acyltransferase (decarboxylating) | Octanoyl-ACP + Malonyl-acyl-carrierprotein- => CO2 + 3-oxodecanoyl-acp + ACP | cytosol | 2.3.1.179, 2.3.1.180, 2.3.1.41 | TCUR_RS10320 and TCUR_RS08085 and TCUR_RS01075 and TCUR_RS08075 | -
(3R)-3-Hydroxydecanoyl-[acyl-carrier-protein]:NADP+ oxidoreductase | NADP + (R)-3-Hydroxydecanoyl-[acyl-carrier protein] <=> NADPH + H+ + 3-oxodecanoyl-acp | cytosol | 1.1.1.100, 2.3.1.85, 2.3.1.86 | TCUR_RS00490 and TCUR_RS16530 and TCUR_RS12730 and TCUR_RS10155 and TCUR_RS19560 and TCUR_RS06025 and TCUR_RS01095 and TCUR_RS07240 and TCUR_RS16670 and TCUR_RS17640 and TCUR_RS10345 and TCUR_RS22670 and TCUR_RS17960 | -
biotin-carboxyl-carrier-protein:carbon-dioxide ligase (ADP-forming) | ATP + H2CO3 + Holo-[carboxylase] <=> ADP + Phosphate + H+ + Carboxybiotin-carboxyl-carrier protein | cytosol | 6.3.4.14 | TCUR_RS20495 and TCUR_RS09755 | -
Dodecanoyl-[acyl-carrier protein]:malonyl-CoA C-acyltransferase(decarboxylating, oxoacyl- and enoyl-reducing) | NADH + 2 H+ + (2E)-Dodecenoyl-[acp] => NAD + Dodecanoyl-ACP | cytosol | 1.3.1.9, 2.3.1.86 | TCUR_RS11280 | -
Tetradecanoyl-[acyl-carrier protein]:malonyl-CoA C-acyltransferase(decarboxylating, oxoacyl- and enoyl-reducing and thioester-hydrolysing) | NADPH + 2 H+ + (2E)-Tetradecenoyl-[acp] => NADP + Myristoyl-ACP | cytosol | 1.3.1.10, 2.3.1.85 | TCUR_RS02830 | -
Decanoyl-[acyl-carrier protein]:malonyl-CoA C-acyltransferase(decarboxylating, oxoacyl- and enoyl-reducing) | NADH + 2 H+ + (2E)-Decenoyl-[acp] => NAD + Decanoyl-ACP | cytosol | 1.3.1.9, 2.3.1.86 | TCUR_RS11280 | -
Decanoyl-[acyl-carrier protein]:malonyl-CoA C-acyltransferase(decarboxylating, oxoacyl- and enoyl-reducing and thioester-hydrolysing) | NADPH + 2 H+ + (2E)-Decenoyl-[acp] => NADP + Decanoyl-ACP | cytosol | 1.3.1.10, 2.3.1.85 | TCUR_RS02830 | -
Butyryl-[acyl-carrier protein]:malonyl-CoA C-acyltransferase(decarboxylating, oxoacyl- and enoyl-reducing) | NADH + 2 H+ + But-2-enoyl-[acyl-carrier protein] => NAD + Butyryl-ACP | cytosol | 1.3.1.9, 2.3.1.86 | TCUR_RS11280 | -
rxn07579 | NADH + H+ + (2E)-Octadecenoyl-[acp] <=> NAD + Stearoyl-[acyl-carrier protein] | cytosol | 1.3.1.-, 1.3.1.9 | TCUR_RS11280 | -
fatty-acid--CoA ligase (hexadecenoate), peroxisomal | ATP + CoA + hexadecenoate => PPi + AMP + Hexadecenoyl-CoA | cytosol | - | TCUR_RS04715 and TCUR_RS18895 and TCUR_RS07815 and TCUR_RS03545 and TCUR_RS03765 and TCUR_RS17165 and TCUR_RS19590 and TCUR_RS09320 and TCUR_RS10330 and TCUR_RS12685 and TCUR_RS13365 and TCUR_RS06085 and TCUR_RS11185 and TCUR_RS01140 and TCUR_RS08520 and TCUR_RS01815 and TCUR_RS02720 and TCUR_RS22970 and TCUR_RS23305 and TCUR_RS15040 and TCUR_RS19570 and TCUR_RS00505 and TCUR_RS09315 and TCUR_RS07315 and TCUR_RS03390 and TCUR_RS03985 and TCUR_RS23365 and TCUR_RS15380 and TCUR_RS03790 and TCUR_RS13375 and TCUR_RS13340 and TCUR_RS13380 and TCUR_RS17125 and TCUR_RS17300 and TCUR_RS17225 and TCUR_RS17205 | -
Hexanoyl-[acyl-carrier protein]:oxoacyl- and enoyl-reducing and thioester-hydrolysing) | NADPH + H+ + (2E)-Hexenoyl-[acp] => NADP + Hexanoyl-ACP | cytosol | 1.3.1.10, 1.3.1.39, 2.3.1.85 | TCUR_RS02830 | -
Octanoyl-[acyl-carrier protein]:malonyl-CoA C-acyltransferase(decarboxylating, oxoacyl- and enoyl-reducing) | NADH + H+ + (2E)-Octenoyl-[acp] => NAD + Octanoyl-ACP | cytosol | 1.3.1.9, 2.3.1.86 | TCUR_RS11280 | -
Palmitate:CoA ligase (AMP-forming) | ATP + CoA + Palmitate => PPi + AMP + H+ + Palmitoyl-CoA | cytosol | 6.2.1.3 | TCUR_RS04715 and TCUR_RS18895 and TCUR_RS07815 and TCUR_RS03765 and TCUR_RS03545 and TCUR_RS17165 and TCUR_RS19590 and TCUR_RS09320 and TCUR_RS10330 and TCUR_RS12685 and TCUR_RS13365 and TCUR_RS11185 and TCUR_RS06085 and TCUR_RS01140 and TCUR_RS02720 and TCUR_RS08520 and TCUR_RS01815 and TCUR_RS22970 and TCUR_RS23305 and TCUR_RS15040 and TCUR_RS19570 and TCUR_RS00505 and TCUR_RS09315 and TCUR_RS07315 and TCUR_RS03390 and TCUR_RS03985 and TCUR_RS23365 and TCUR_RS15380 and TCUR_RS13375 and TCUR_RS03790 and TCUR_RS13340 and TCUR_RS13380 and TCUR_RS17205 and TCUR_RS17300 and TCUR_RS17225 and TCUR_RS17125 | -
Hexadecanoyl-[acyl-carrier protein:malonyl-CoA C-acyltransferase(decarboxylating, oxoacyl- and enoyl-reducing and thioester-hydrolysing) | NADPH + H+ + (2E)-Hexadecenoyl-[acp] => NADP + hexadecanoyl-acp | cytosol | 1.3.1.10, 2.3.1.85 | TCUR_RS02830 | -
Acetyl-CoA:carbon-dioxide ligase (ADP-forming) | ATP + Acetyl-CoA + H2CO3 <=> ADP + Phosphate + H+ + Malonyl-CoA | cytosol | 6.4.1.2 | TCUR_RS09200 or TCUR_RS18225 | -
Dodecanoyl-[acyl-carrier protein]: malonyl-CoA C-acyltransferase(decarboxylating, oxoacyl- and enoyl-reducing and thioester-hydrolysing) | NADPH + 2 H+ + (2E)-Dodecenoyl-[acp] => NADP + Dodecanoyl-ACP | cytosol | 1.3.1.10, 1.3.1.39, 2.3.1.85 | TCUR_RS02830 | -
Hexadecanoyl-[acyl-carrier protein]:malonyl-CoA C-acyltransferase(decarboxylating, oxoacyl- and enoyl-reducing) | NADH + H+ + (2E)-Hexadecenoyl-[acp] => NAD + hexadecanoyl-acp | cytosol | 1.3.1.9, 2.3.1.86 | TCUR_RS11280 | -
Tetradecanoyl-[acyl-carrier protein]:malonyl-CoA C-acyltransferase(decarboxylating, oxoacyl- and enoyl-reducing) | NADH + 2 H+ + (2E)-Tetradecenoyl-[acp] => NAD + Myristoyl-ACP | cytosol | 1.3.1.9, 2.3.1.86 | TCUR_RS11280 | -
Octanoyl-[acyl-carrier protein]:malonyl-CoA C-acyltransferase(decarboxylating, oxoacyl- and enoyl-reducing and thioester-hydrolysing) | NADPH + H+ + (2E)-Octenoyl-[acp] => NADP + Octanoyl-ACP | cytosol | 1.3.1.10, 1.3.1.39, 2.3.1.85 | TCUR_RS02830 | -
Hexanoyl-[acyl-carrier protein]:malonyl-CoA C-acyltransferase(decarboxylating, oxoacyl- and enoyl-reducing) | NADH + H+ + (2E)-Hexenoyl-[acp] => NAD + Hexanoyl-ACP | cytosol | 1.3.1.9, 2.3.1.86 | TCUR_RS11280 | -